One subsystem of ecModel (SysBioChalmers/EnzymeConstrained_humanModels), a genome-scale metabolic model of Homo sapiens: 120 reactions and 21 genes.

1. (arm)
   folate + H+ + NADPH -> pmet_HMR_4656  (mitochondria)
   Genes: DHFR2 or DHFR

2. (No1)
   5.4466e-06 prot_Q86XF0 [extracellular] + pmet_HMR_4656 [mitochondria] -> dihydrofolate [mitochondria] + NADP+ [mitochondria]
   Genes: DHFR2

3. (arm)
   dihydrofolate + H+ + NADPH -> pmet_HMR_4335  (mitochondria)
   Genes: DHFR2 or DHFR

4. (No1)
   5.4466e-06 prot_Q86XF0 [extracellular] + pmet_HMR_4335 [mitochondria] -> NADP+ [mitochondria] + THF [mitochondria]
   Genes: DHFR2

5. (arm)
   glycine + NAD+ + THF -> pmet_HMR_3923  (mitochondria)
   Genes: DLD or GCSH or AMT or GLDC

6. (No1)
   4.8393e-07 prot_P09622 [extracellular] + pmet_HMR_3923 [mitochondria] -> 5,10-methylene-THF [mitochondria] + CO2 [mitochondria] + H+ [mitochondria] + NADH [mitochondria] + NH3 [mitochondria]
   Genes: DLD

7. (reversible) (arm)
   5,10-methylene-THF + NAD+ -> pmet_HMR_4440_REV  (mitochondria)
   Genes: MTHFD2 or PRPF31 or MTHFD2L

8. (reversible) (No1)
   2.073e-06 prot_P13995 [extracellular] + pmet_HMR_4440_REV [mitochondria] -> 5,10-methenyl-THF [mitochondria] + NADH [mitochondria]
   Genes: MTHFD2

9. (arm)
   5,10-methenyl-THF + NADH -> pmet_HMR_4440  (mitochondria)
   Genes: MTHFD2 or PRPF31 or MTHFD2L

10. (No1)
   2.073e-06 prot_P13995 [extracellular] + pmet_HMR_4440 [mitochondria] -> 5,10-methylene-THF [mitochondria] + NAD+ [mitochondria]
   Genes: MTHFD2

11. (reversible) (No1)
   5,10-methylene-THF [mitochondria] + NADP+ [mitochondria] + 2.073e-06 prot_P13995 [extracellular] -> 5,10-methenyl-THF [mitochondria] + NADPH [mitochondria]
   Genes: MTHFD2

12. (No1)
   5,10-methenyl-THF [mitochondria] + NADPH [mitochondria] + 2.073e-06 prot_P13995 [extracellular] -> 5,10-methylene-THF [mitochondria] + NADP+ [mitochondria]
   Genes: MTHFD2

13. (No1)
   5,10-methenyl-THF [mitochondria] + H2O [mitochondria] + 1.3291e-05 prot_P48728 [extracellular] -> 5-formyl-THF [mitochondria] + H+ [mitochondria]
   Genes: AMT

14. (No1)
   5-formyl-THF [mitochondria] + ATP [mitochondria] + H+ [mitochondria] + 0.00027778 prot_P49914 [extracellular] -> 5,10-methenyl-THF [mitochondria] + ADP [mitochondria] + Pi [mitochondria]
   Genes: MTHFS

15. (reversible) (arm)
   5,10-methenyl-THF + H2O -> pmet_HMR_4505_REV  (mitochondria)
   Genes: MTHFD2 or MTHFD1L or MTHFD2L

16. (reversible) (No1)
   2.073e-06 prot_P13995 [extracellular] + pmet_HMR_4505_REV [mitochondria] -> 10-formyl-THF [mitochondria] + H+ [mitochondria]
   Genes: MTHFD2

17. (arm)
   10-formyl-THF + H+ -> pmet_HMR_4505  (mitochondria)
   Genes: MTHFD2 or MTHFD1L or MTHFD2L

18. (No1)
   2.073e-06 prot_P13995 [extracellular] + pmet_HMR_4505 [mitochondria] -> 5,10-methenyl-THF [mitochondria] + H2O [mitochondria]
   Genes: MTHFD2

19. (No2)
   1.7361e-05 prot_Q6UB35 [extracellular] + pmet_HMR_4505 [mitochondria] -> 5,10-methenyl-THF [mitochondria] + H2O [mitochondria]
   Genes: MTHFD1L

20. (No3)
   2.073e-06 prot_Q9H903 [extracellular] + pmet_HMR_4505 [mitochondria] -> 5,10-methenyl-THF [mitochondria] + H2O [mitochondria]
   Genes: MTHFD2L

21. (No1)
   10-formyl-THF [mitochondria] + 4 ATP [mitochondria] + 4 glutamate [mitochondria] + 0.00023742 prot_Q05932 [extracellular] -> 10-formyl-THF-glu(5) [mitochondria] + 4 ADP [mitochondria] + 4 Pi [mitochondria]
   Genes: FPGS

22. (No1)
   10-formyl-THF-glu(5) [mitochondria] + ATP [mitochondria] + glutamate [mitochondria] + 0.00023742 prot_Q05932 [extracellular] -> 10-formyl-THF-glu(6) [mitochondria] + ADP [mitochondria] + Pi [mitochondria]
   Genes: FPGS

23. (No1)
   10-formyl-THF-glu(6) [mitochondria] + ATP [mitochondria] + glutamate [mitochondria] + 0.00023742 prot_Q05932 [extracellular] -> 10-formyl-THF-glu(7) [mitochondria] + ADP [mitochondria] + Pi [mitochondria]
   Genes: FPGS

24. (reversible) (No2)
   1.7361e-05 prot_Q6UB35 [extracellular] + pmet_HMR_4505_REV [mitochondria] -> 10-formyl-THF [mitochondria] + H+ [mitochondria]
   Genes: MTHFD1L

25. (reversible) (No3)
   2.073e-06 prot_Q9H903 [extracellular] + pmet_HMR_4505_REV [mitochondria] -> 10-formyl-THF [mitochondria] + H+ [mitochondria]
   Genes: MTHFD2L

26. (No2)
   pmet_HMR_4440 [mitochondria] + 2.073e-06 prot_Q8WWY3 [extracellular] -> 5,10-methylene-THF [mitochondria] + NAD+ [mitochondria]
   Genes: PRPF31

27. (No3)
   2.073e-06 prot_Q9H903 [extracellular] + pmet_HMR_4440 [mitochondria] -> 5,10-methylene-THF [mitochondria] + NAD+ [mitochondria]
   Genes: MTHFD2L

28. (reversible) (No2)
   2.073e-06 prot_Q8WWY3 [extracellular] + pmet_HMR_4440_REV [mitochondria] -> 5,10-methenyl-THF [mitochondria] + NADH [mitochondria]
   Genes: PRPF31

29. (reversible) (No3)
   2.073e-06 prot_Q9H903 [extracellular] + pmet_HMR_4440_REV [mitochondria] -> 5,10-methenyl-THF [mitochondria] + NADH [mitochondria]
   Genes: MTHFD2L

30. (No2)
   4.8393e-07 prot_P23434 [extracellular] + pmet_HMR_3923 [mitochondria] -> 5,10-methylene-THF [mitochondria] + CO2 [mitochondria] + H+ [mitochondria] + NADH [mitochondria] + NH3 [mitochondria]
   Genes: GCSH

31. (No3)
   1.3291e-05 prot_P48728 [extracellular] + pmet_HMR_3923 [mitochondria] -> 5,10-methylene-THF [mitochondria] + CO2 [mitochondria] + H+ [mitochondria] + NADH [mitochondria] + NH3 [mitochondria]
   Genes: AMT

32. (No4)
   4.5687e-05 prot_P23378 [extracellular] + pmet_HMR_3923 [mitochondria] -> 5,10-methylene-THF [mitochondria] + CO2 [mitochondria] + H+ [mitochondria] + NADH [mitochondria] + NH3 [mitochondria]
   Genes: GLDC

33. (arm)
   ATP + formate + THF -> pmet_HMR_4340  (mitochondria)
   Genes: MTHFD2 or MTHFD1L or MTHFD2L

34. (No1)
   pmet_HMR_4340 [mitochondria] + 2.073e-06 prot_P13995 [extracellular] -> 10-formyl-THF [mitochondria] + ADP [mitochondria] + Pi [mitochondria]
   Genes: MTHFD2

35. (No2)
   pmet_HMR_4340 [mitochondria] + 4.5687e-05 prot_Q6UB35 [extracellular] -> 10-formyl-THF [mitochondria] + ADP [mitochondria] + Pi [mitochondria]
   Genes: MTHFD1L

36. (No3)
   pmet_HMR_4340 [mitochondria] + 2.073e-06 prot_Q9H903 [extracellular] -> 10-formyl-THF [mitochondria] + ADP [mitochondria] + Pi [mitochondria]
   Genes: MTHFD2L

37. (No1)
   4 ATP [mitochondria] + 4 glutamate [mitochondria] + THF [mitochondria] + 0.00023742 prot_Q05932 [extracellular] -> 4 ADP [mitochondria] + pentaglutamyl-folate(THF) [mitochondria] + 4 Pi [mitochondria]
   Genes: FPGS

38. (No1)
   ATP [mitochondria] + glutamate [mitochondria] + pentaglutamyl-folate(THF) [mitochondria] + 0.00023742 prot_Q05932 [extracellular] -> ADP [mitochondria] + hexaglutamyl-folate(THF) [mitochondria] + Pi [mitochondria]
   Genes: FPGS

39. (No1)
   ATP [mitochondria] + glutamate [mitochondria] + hexaglutamyl-folate(THF) [mitochondria] + 0.00023742 prot_Q05932 [extracellular] -> ADP [mitochondria] + heptaglutamyl-folate(THF) [mitochondria] + Pi [mitochondria]
   Genes: FPGS

40. (reversible) (arm)
   NADP+ + THF -> pmet_HMR_4335_REV  (mitochondria)
   Genes: DHFR2 or DHFR

41. (reversible) (No1)
   5.4466e-06 prot_Q86XF0 [extracellular] + pmet_HMR_4335_REV [mitochondria] -> dihydrofolate [mitochondria] + H+ [mitochondria] + NADPH [mitochondria]
   Genes: DHFR2

42. (No1)
   4 ATP [mitochondria] + dihydrofolate [mitochondria] + 4 glutamate [mitochondria] + 0.00023742 prot_Q05932 [extracellular] -> 4 ADP [mitochondria] + pentaglutamyl-folate(DHF) [mitochondria] + 4 Pi [mitochondria]
   Genes: FPGS

43. (No1)
   ATP [mitochondria] + glutamate [mitochondria] + pentaglutamyl-folate(DHF) [mitochondria] + 0.00023742 prot_Q05932 [extracellular] -> ADP [mitochondria] + hexaglutamyl-folate(DHF) [mitochondria] + Pi [mitochondria]
   Genes: FPGS

44. (No1)
   ATP [mitochondria] + glutamate [mitochondria] + hexaglutamyl-folate(DHF) [mitochondria] + 0.00023742 prot_Q05932 [extracellular] -> ADP [mitochondria] + heptaglutamyl-folate(DHF) [mitochondria] + Pi [mitochondria]
   Genes: FPGS

45. (reversible) (No2)
   5.4466e-06 prot_P00374 [extracellular] + pmet_HMR_4335_REV [mitochondria] -> dihydrofolate [mitochondria] + H+ [mitochondria] + NADPH [mitochondria]
   Genes: DHFR

46. (No2)
   5.4466e-06 prot_P00374 [extracellular] + pmet_HMR_4335 [mitochondria] -> NADP+ [mitochondria] + THF [mitochondria]
   Genes: DHFR

47. (No2)
   5.4466e-06 prot_P00374 [extracellular] + pmet_HMR_4656 [mitochondria] -> dihydrofolate [mitochondria] + NADP+ [mitochondria]
   Genes: DHFR

48. (No1)
   5-formyl-THF [cytosol] + glutamate [cytosol] + 0.014393 prot_O95954 [extracellular] -> N-formimino-L-glutamate [cytosol] + THF [cytosol]
   Genes: FTCD

49. (No1)
   ATP [cytosol] + formate [cytosol] + THF [cytosol] + 4.5687e-05 prot_P11586 [extracellular] -> 10-formyl-THF [cytosol] + ADP [cytosol] + Pi [cytosol]
   Genes: MTHFD1

50. (arm)
   10-formyl-THF + H2O + NADP+ -> pmet_HMR_4336  (cytosol)
   Genes: ALDH1L2 or ALDH1L1

51. (No1)
   pmet_HMR_4336 [cytosol] + 0.00027778 prot_Q3SY69 [extracellular] -> CO2 [cytosol] + H+ [cytosol] + NADPH [cytosol] + THF [cytosol]
   Genes: ALDH1L2

52. (No1)
   4 ATP [cytosol] + 4 glutamate [cytosol] + THF [cytosol] + 0.00023742 prot_Q05932 [extracellular] -> 4 ADP [cytosol] + pentaglutamyl-folate(THF) [cytosol] + 4 Pi [cytosol]
   Genes: FPGS

53. (No1)
   ATP [cytosol] + glutamate [cytosol] + pentaglutamyl-folate(THF) [cytosol] + 0.00023742 prot_Q05932 [extracellular] -> ADP [cytosol] + hexaglutamyl-folate(THF) [cytosol] + Pi [cytosol]
   Genes: FPGS

54. (No1)
   ATP [cytosol] + glutamate [cytosol] + hexaglutamyl-folate(THF) [cytosol] + 0.00023742 prot_Q05932 [extracellular] -> ADP [cytosol] + heptaglutamyl-folate(THF) [cytosol] + Pi [cytosol]
   Genes: FPGS

55. (reversible) (arm)
   NAD+ + THF -> pmet_HMR_4332_REV  (cytosol)
   Genes: DHFR2 or DHFR

56. (reversible) (No1)
   5.4466e-06 prot_Q86XF0 [extracellular] + pmet_HMR_4332_REV [cytosol] -> dihydrofolate [cytosol] + H+ [cytosol] + NADH [cytosol]
   Genes: DHFR2

57. (arm)
   dihydrofolate + H+ + NADH -> pmet_HMR_4332  (cytosol)
   Genes: DHFR2 or DHFR

58. (No1)
   pmet_HMR_4332 [cytosol] + 5.4466e-06 prot_Q86XF0 [extracellular] -> NAD+ [cytosol] + THF [cytosol]
   Genes: DHFR2

59. (reversible) (arm)
   NADP+ + THF -> pmet_HMR_4333_REV  (cytosol)
   Genes: DHFR2 or DHFR

60. (reversible) (No1)
   5.4466e-06 prot_Q86XF0 [extracellular] + pmet_HMR_4333_REV [cytosol] -> dihydrofolate [cytosol] + H+ [cytosol] + NADPH [cytosol]
   Genes: DHFR2

61. (arm)
   dihydrofolate + H+ + NADPH -> pmet_HMR_4333  (cytosol)
   Genes: DHFR2 or DHFR

62. (No1)
   5.4466e-06 prot_Q86XF0 [extracellular] + pmet_HMR_4333 [cytosol] -> NADP+ [cytosol] + THF [cytosol]
   Genes: DHFR2

63. (No2)
   5.4466e-06 prot_P00374 [extracellular] + pmet_HMR_4333 [cytosol] -> NADP+ [cytosol] + THF [cytosol]
   Genes: DHFR

64. (No1)
   4 ATP [cytosol] + dihydrofolate [cytosol] + 4 glutamate [cytosol] + 0.00023742 prot_Q05932 [extracellular] -> 4 ADP [cytosol] + pentaglutamyl-folate(DHF) [cytosol] + 4 Pi [cytosol]
   Genes: FPGS

65. (No1)
   ATP [cytosol] + glutamate [cytosol] + pentaglutamyl-folate(DHF) [cytosol] + 0.00023742 prot_Q05932 [extracellular] -> ADP [cytosol] + hexaglutamyl-folate(DHF) [cytosol] + Pi [cytosol]
   Genes: FPGS

66. (No1)
   ATP [cytosol] + glutamate [cytosol] + hexaglutamyl-folate(DHF) [cytosol] + 0.00023742 prot_Q05932 [extracellular] -> ADP [cytosol] + heptaglutamyl-folate(DHF) [cytosol] + Pi [cytosol]
   Genes: FPGS

67. (reversible) (arm)
   dihydrofolate + NAD+ -> pmet_HMR_4654_REV  (cytosol)
   Genes: DHFR2 or DHFR

68. (reversible) (No1)
   5.4466e-06 prot_Q86XF0 [extracellular] + pmet_HMR_4654_REV [cytosol] -> folate [cytosol] + H+ [cytosol] + NADH [cytosol]
   Genes: DHFR2

69. (arm)
   folate + H+ + NADH -> pmet_HMR_4654  (cytosol)
   Genes: DHFR2 or DHFR

70. (No1)
   0.0002572 prot_Q86XF0 [extracellular] + pmet_HMR_4654 [cytosol] -> dihydrofolate [cytosol] + NAD+ [cytosol]
   Genes: DHFR2

71. (reversible) (arm)
   dihydrofolate + NADP+ -> pmet_HMR_4655_REV  (cytosol)
   Genes: DHFR2 or DHFR

72. (reversible) (No1)
   5.4466e-06 prot_Q86XF0 [extracellular] + pmet_HMR_4655_REV [cytosol] -> folate [cytosol] + H+ [cytosol] + NADPH [cytosol]
   Genes: DHFR2

73. (arm)
   folate + H+ + NADPH -> pmet_HMR_4655  (cytosol)
   Genes: DHFR2 or DHFR

74. (No1)
   5.4466e-06 prot_Q86XF0 [extracellular] + pmet_HMR_4655 [cytosol] -> dihydrofolate [cytosol] + NADP+ [cytosol]
   Genes: DHFR2

75. (No2)
   5.4466e-06 prot_P00374 [extracellular] + pmet_HMR_4655 [cytosol] -> dihydrofolate [cytosol] + NADP+ [cytosol]
   Genes: DHFR

76. (reversible) (No2)
   5.4466e-06 prot_P00374 [extracellular] + pmet_HMR_4655_REV [cytosol] -> folate [cytosol] + H+ [cytosol] + NADPH [cytosol]
   Genes: DHFR

77. (No2)
   0.0002572 prot_P00374 [extracellular] + pmet_HMR_4654 [cytosol] -> dihydrofolate [cytosol] + NAD+ [cytosol]
   Genes: DHFR

78. (reversible) (No2)
   5.4466e-06 prot_P00374 [extracellular] + pmet_HMR_4654_REV [cytosol] -> folate [cytosol] + H+ [cytosol] + NADH [cytosol]
   Genes: DHFR

79. (reversible) (No2)
   5.4466e-06 prot_P00374 [extracellular] + pmet_HMR_4333_REV [cytosol] -> dihydrofolate [cytosol] + H+ [cytosol] + NADPH [cytosol]
   Genes: DHFR

80. (No2)
   pmet_HMR_4332 [cytosol] + 5.4466e-06 prot_P00374 [extracellular] -> NAD+ [cytosol] + THF [cytosol]
   Genes: DHFR

81. (reversible) (No2)
   5.4466e-06 prot_P00374 [extracellular] + pmet_HMR_4332_REV [cytosol] -> dihydrofolate [cytosol] + H+ [cytosol] + NADH [cytosol]
   Genes: DHFR

82. (No2)
   pmet_HMR_4336 [cytosol] + 0.00027778 prot_O75891 [extracellular] -> CO2 [cytosol] + H+ [cytosol] + NADPH [cytosol] + THF [cytosol]
   Genes: ALDH1L1

83. (No1)
   10-formyl-THF [cytosol] + H+ [cytosol] + 2.073e-06 prot_P11586 [extracellular] -> 5,10-methenyl-THF [cytosol] + H2O [cytosol]
   Genes: MTHFD1

84. (No1)
   5,10-methenyl-THF [cytosol] + NH3 [cytosol] + 0.014393 prot_O95954 [extracellular] -> 5-formiminotetrahydrofolate [cytosol] + H+ [cytosol]
   Genes: FTCD

85. (reversible) (No1)
   5-formiminotetrahydrofolate [cytosol] + H+ [cytosol] + 0.014393 prot_O95954 [extracellular] -> 5,10-methenyl-THF [cytosol] + NH3 [cytosol]
   Genes: FTCD

86. (No1)
   5,10-methenyl-THF [cytosol] + NADPH [cytosol] + 2.073e-06 prot_P11586 [extracellular] -> 5,10-methylene-THF [cytosol] + NADP+ [cytosol]
   Genes: MTHFD1

87. (reversible) (No1)
   5,10-methylene-THF [cytosol] + NADP+ [cytosol] + 2.7778e-05 prot_P11586 [extracellular] -> 5,10-methenyl-THF [cytosol] + NADPH [cytosol]
   Genes: MTHFD1

88. (No1)
   5,10-methenyl-THF [cytosol] + NADH [cytosol] + 2.073e-06 prot_P11586 [extracellular] -> 5,10-methylene-THF [cytosol] + NAD+ [cytosol]
   Genes: MTHFD1

89. (reversible) (No1)
   5,10-methylene-THF [cytosol] + NAD+ [cytosol] + 2.0425e-06 prot_P11586 [extracellular] -> 5,10-methenyl-THF [cytosol] + NADH [cytosol]
   Genes: MTHFD1

90. (reversible) (No1)
   5,10-methenyl-THF [cytosol] + H2O [cytosol] + 2.073e-06 prot_P11586 [extracellular] -> 10-formyl-THF [cytosol] + H+ [cytosol]
   Genes: MTHFD1

91. (No1)
   10-formyl-THF [cytosol] + 4 ATP [cytosol] + 4 glutamate [cytosol] + 0.00023742 prot_Q05932 [extracellular] -> 10-formyl-THF-glu(5) [cytosol] + 4 ADP [cytosol] + 4 Pi [cytosol]
   Genes: FPGS

92. (No1)
   10-formyl-THF-glu(5) [cytosol] + ATP [cytosol] + glutamate [cytosol] + 0.00023742 prot_Q05932 [extracellular] -> 10-formyl-THF-glu(6) [cytosol] + ADP [cytosol] + Pi [cytosol]
   Genes: FPGS

93. (No1)
   10-formyl-THF-glu(6) [cytosol] + ATP [cytosol] + glutamate [cytosol] + 0.00023742 prot_Q05932 [extracellular] -> 10-formyl-THF-glu(7) [cytosol] + ADP [cytosol] + Pi [cytosol]
   Genes: FPGS

94. (No1)
   GTP [cytosol] + H2O [cytosol] + 0.39683 prot_Q9NZB8 [extracellular] -> cPMP [cytosol] + PPi [cytosol]
   Genes: MOCS1

95. (No1)
   cPMP [cytosol] + 2 PAPS [cytosol] + 1.213e-06 prot_O96007 [extracellular] -> molybdopterin [cytosol] + 2 PAP [cytosol]
   Genes: MOCS2

96. (No1)
   ATP [cytosol] + molybdopterin [cytosol] + 0.23148 prot_Q9NQX3 [extracellular] -> adenylated molybdopterin [cytosol] + PPi [cytosol]
   Genes: GPHN

97. (No1)
   10-formyl-THF-glu(7) + H2O + 5.763e-06 prot_Q92820 -> 10-formyl-THF-glu(6) + glutamate  (extracellular)
   Genes: GGH

98. (No1)
   10-formyl-THF-glu(6) + H2O + 5.763e-06 prot_Q92820 -> 10-formyl-THF-glu(5) + glutamate  (extracellular)
   Genes: GGH

99. (No1)
   10-formyl-THF-glu(5) + 4 H2O + 5.763e-06 prot_Q92820 -> 10-formyl-THF + 4 glutamate  (extracellular)
   Genes: GGH

100. (No1)
   10-formyl-THF-glu(7) [lysosome] + H2O [lysosome] + 5.763e-06 prot_Q92820 [extracellular] -> 10-formyl-THF-glu(6) [lysosome] + glutamate [lysosome]
   Genes: GGH

101. (No1)
   10-formyl-THF-glu(6) [lysosome] + H2O [lysosome] + 5.763e-06 prot_Q92820 [extracellular] -> 10-formyl-THF-glu(5) [lysosome] + glutamate [lysosome]
   Genes: GGH

102. (No1)
   10-formyl-THF-glu(5) [lysosome] + 4 H2O [lysosome] + 5.763e-06 prot_Q92820 [extracellular] -> 10-formyl-THF [lysosome] + 4 glutamate [lysosome]
   Genes: GGH

103. (No1)
   H2O + heptaglutamyl-folate(DHF) + 5.763e-06 prot_Q92820 -> glutamate + hexaglutamyl-folate(DHF)  (extracellular)
   Genes: GGH

104. (No1)
   H2O + hexaglutamyl-folate(DHF) + 5.763e-06 prot_Q92820 -> glutamate + pentaglutamyl-folate(DHF)  (extracellular)
   Genes: GGH

105. (No1)
   4 H2O + pentaglutamyl-folate(DHF) + 5.763e-06 prot_Q92820 -> dihydrofolate + 4 glutamate  (extracellular)
   Genes: GGH

106. (No1)
   H2O [lysosome] + heptaglutamyl-folate(DHF) [lysosome] + 5.763e-06 prot_Q92820 [extracellular] -> glutamate [lysosome] + hexaglutamyl-folate(DHF) [lysosome]
   Genes: GGH

107. (No1)
   H2O [lysosome] + hexaglutamyl-folate(DHF) [lysosome] + 5.763e-06 prot_Q92820 [extracellular] -> glutamate [lysosome] + pentaglutamyl-folate(DHF) [lysosome]
   Genes: GGH

108. (No1)
   4 H2O [lysosome] + pentaglutamyl-folate(DHF) [lysosome] + 5.763e-06 prot_Q92820 [extracellular] -> dihydrofolate [lysosome] + 4 glutamate [lysosome]
   Genes: GGH

109. (No1)
   H2O + heptaglutamyl-folate(THF) + 5.763e-06 prot_Q92820 -> glutamate + hexaglutamyl-folate(THF)  (extracellular)
   Genes: GGH

110. (No1)
   H2O + hexaglutamyl-folate(THF) + 5.763e-06 prot_Q92820 -> glutamate + pentaglutamyl-folate(THF)  (extracellular)
   Genes: GGH

111. (No1)
   4 H2O + pentaglutamyl-folate(THF) + 5.763e-06 prot_Q92820 -> 4 glutamate + THF  (extracellular)
   Genes: GGH

112. (No1)
   H2O [lysosome] + heptaglutamyl-folate(THF) [lysosome] + 5.763e-06 prot_Q92820 [extracellular] -> glutamate [lysosome] + hexaglutamyl-folate(THF) [lysosome]
   Genes: GGH

113. (No1)
   H2O [lysosome] + hexaglutamyl-folate(THF) [lysosome] + 5.763e-06 prot_Q92820 [extracellular] -> glutamate [lysosome] + pentaglutamyl-folate(THF) [lysosome]
   Genes: GGH

114. (No1)
   4 H2O [lysosome] + pentaglutamyl-folate(THF) [lysosome] + 5.763e-06 prot_Q92820 [extracellular] -> 4 glutamate [lysosome] + THF [lysosome]
   Genes: GGH

115. (No1)
   5-formyl-THF [cytosol] + ATP [cytosol] + H+ [cytosol] + 0.00027778 prot_P49914 [extracellular] -> 5,10-methenyl-THF [cytosol] + ADP [cytosol] + Pi [cytosol]
   Genes: MTHFS

116. (arm)
   formate + NAD+ -> pmet_HMR_8758  (cytosol)
   Genes: ALDH1L2 or ALDH1L1

117. (No1)
   0.00027778 prot_Q3SY69 [extracellular] + pmet_HMR_8758 [cytosol] -> CO2 [cytosol] + H+ [cytosol] + NADH [cytosol]
   Genes: ALDH1L2

118. (No2)
   0.00027778 prot_O75891 [extracellular] + pmet_HMR_8758 [cytosol] -> CO2 [cytosol] + H+ [cytosol] + NADH [cytosol]
   Genes: ALDH1L1

119. (No1)
   dihydrobiopterin [cytosol] + H+ [cytosol] + NADH [cytosol] + 9.9206e-07 prot_P09417 [extracellular] -> NAD+ [cytosol] + tetrahydrobiopterin [cytosol]
   Genes: QDPR

120. (reversible) (No1)
   NAD+ [cytosol] + tetrahydrobiopterin [cytosol] + 1.3889e-06 prot_P09417 [extracellular] -> dihydrobiopterin [cytosol] + H+ [cytosol] + NADH [cytosol]
   Genes: QDPR

Genes: DLD, GCSH, AMT, GLDC, QDPR, FTCD, DHFR2, DHFR, ALDH1L2, ALDH1L1, MTHFD1, MTHFD2, MTHFD1L, MTHFD2L, PRPF31, MTHFS, MOCS1, MOCS2, GPHN, FPGS, GGH

Subsystem: Folate metabolism